A KEGG organism pathway
Organism: Pseudonocardia sp. AL041005-10 (Prokaryotes > Bacteria > Actinomycetota > Pseudonocardia)
Derived from the reference map by orthology, which does not show that the pathway is active here.

Reactions:
  cis-4-Hydroxy-D-proline => 1-Pyrroline-4-hydroxy-2-carboxylate. cis-4-Hydroxy-D-proline + Oxygen <=> 1-Pyrroline-4-hydroxy-2-carboxylate + Hydrogen peroxide (R04221, EC 1.4.3.3). Catalysed by D-amino-acid oxidase: WY02_13300.
  D-Ornithine => 5-Amino-2-oxopentanoic acid. D-Ornithine + H2O + Oxygen <=> 5-Amino-2-oxopentanoic acid + Ammonia + Hydrogen peroxide (R02457, EC 1.4.3.3). Catalysed by D-amino-acid oxidase: WY02_13300.
  D-Arginine => 5-Guanidino-2-oxopentanoate. D-Arginine + H2O + Oxygen <=> 5-Guanidino-2-oxopentanoate + Ammonia + Hydrogen peroxide (R02923, EC 1.4.3.3). Catalysed by D-amino-acid oxidase: WY02_13300.
  L-Alanine <=> D-Alanine (R00401, EC 5.1.1.1). Catalysed by alanine racemase: WY02_12175.
  D-Alanine => D-Alanyl-D-alanine. ATP + 2 D-Alanine <=> ADP + Orthophosphate + D-Alanyl-D-alanine (R01150, EC 6.3.2.4). Catalysed by D-alanine-D-alanine ligase: WY02_06425, WY02_16365, WY02_23620.
  D-Glutamine => D-Glutamate. D-Glutamine + H2O <=> D-Glutamate + Ammonia (R01579, EC 3.5.1.2). Catalysed by glutaminase: WY02_02390, WY02_02405; phosphoribosylformylglycinamidine synthase subunit PurQ / glutaminase: WY02_18520.
  D-Glutamate => UDP-N-acetylmuramoyl-L-alanyl-D-glutamate. ATP + UDP-N-acetylmuramoyl-L-alanine + D-Glutamate <=> ADP + Orthophosphate + UDP-N-acetylmuramoyl-L-alanyl-D-glutamate (R02783, EC 6.3.2.9). Catalysed by UDP-N-acetylmuramoylalanine--D-glutamate ligase: murD (WY02_27205).
  L-Glutamate <=> D-Glutamate (R00260, EC 5.1.1.3). Catalysed by glutamate racemase: WY02_22450.
  D-Proline => 1-Pyrroline-2-carboxylate. D-Proline + Oxygen <=> 1-Pyrroline-2-carboxylate + Hydrogen peroxide (R02894, EC 1.4.3.3). Catalysed by D-amino-acid oxidase: WY02_13300.
  LL-2,6-Diaminoheptanedioate <=> meso-2,6-Diaminoheptanedioate (R02735, EC 5.1.1.7). Catalysed by diaminopimelate epimerase: WY02_08620.
  meso-2,6-Diaminoheptanedioate => L-Lysine. meso-2,6-Diaminoheptanedioate <=> L-Lysine + CO2 (R00451, EC 4.1.1.20). Catalysed by diaminopimelate decarboxylase: WY02_10915, WY02_23885.

Compounds on the reference map, across all species:
Pyruvate; L-Glutamate; 2-Oxoglutarate; Oxaloacetate; Glycine; L-Alanine; L-Lysine; L-Aspartate; L-Arginine; L-Glutamine; L-Serine; L-Methionine; L-Ornithine; L-Phenylalanine; Acetaldehyde; L-Cysteine; D-Alanine; Putrescine; L-Histidine; L-Proline; Phenylpyruvate; L-Threonine; D-Glutamate; D-Aspartate; 5-Aminopentanoate; 2,5-Dioxopentanoate; D-Ornithine; N-Acetyl-L-glutamate; LL-2,6-Diaminoheptanedioate; meso-2,6-Diaminoheptanedioate; UDP-N-acetylmuramoyl-L-alanyl-D-glutamate; D-Lysine; D-Serine; D-Proline; D-Arginine; D-Cysteine; D-Glutamine; D-Threonine; D-Methionine; D-Alanyl-D-alanine; 5-Amino-2-oxopentanoic acid; Hydroxyproline; 4-Methylthio-2-oxobutanoic acid; Bacitracin; Cadaverine; D-Lombricine; 5-Oxo-D-proline; D-Phenylalanine; N-Phospho-D-lombricine; 6-Amino-2-oxohexanoate; 2-Amino-4-oxopentanoic acid; cis-4-Hydroxy-D-proline; 1-Pyrroline-2-carboxylate; 5-Guanidino-2-oxopentanoate; 5-D-Glutamyl-D-glutamyl-peptide; (2R,4S)-2,4-Diaminopentanoate; O-D-Alanyl-poly(ribitol phosphate); 1-Pyrroline-4-hydroxy-2-carboxylate; D-Alanyl-alanyl-poly(glycerolphosphate); (2R,5S)-2,5-Diaminohexanoate; N-Acetyl-D-phenylalanine; 2-Amino-5-oxohexanoate; Linatine; 2-Oxo-4-hydroxy-5-aminovalerate; Pyrrole-2-carboxylate; D-Histidine; Staphylopine; (2S)-2-Amino-4-{[(1R)-1-carboxy-2-(1H-imidazol-4-yl)ethyl]amino}butanoate; N-Acetyl-D-glutamate; N-[(3S)-3-Amino-3-carboxypropyl]-L-histidine

The pathway described above: D-Amino acid metabolism - Pseudonocardia sp. AL041005-10
KEGG pathway psea00470
Class: Metabolism > Metabolism of other amino acids

Related pathways:
  Glycolysis / Gluconeogenesis; Citrate cycle (TCA cycle); Alanine, aspartate and glutamate metabolism; Glycine, serine and threonine metabolism; Cysteine and methionine metabolism; Lysine biosynthesis; Lysine degradation; Arginine and proline metabolism; Histidine metabolism; Phenylalanine metabolism; Peptidoglycan biosynthesis; Pyruvate metabolism
